De Novo Triacylglycerol Biosynthesis TG(20:0/14:0/8:0) (SMP0158305)

Organism: Bos taurus
Category: Metabolite Pathway / Metabolic
Propagated by homology from SMP0026293

Reactions among these elements:
1. Dihydroxyacetone phosphate + NADH => Glycerol 3-phosphate + NAD; catalyst: Glycerol-3-phosphate dehydrogenase [NAD(+)], cytoplasmic (GPD1)
2. Eicosanoyl-CoA + Glycerol 3-phosphate => Coenzyme A + LysoPA(20:0/0:0); catalyst: Glycerol-3-phosphate acyltransferase (GNPAT)
3. LysoPA(20:0/0:0) + Tetradecanoyl-CoA  => Coenzyme A + PA(20:0/14:0); catalyst: 1-Acyl-sn-glycerol-3-phosphate acyltransferase (AGPAT1)
4. PA(20:0/14:0) + Water => DG(20:0/14:0/0:0) + Phosphate; catalyst: Phosphatidate phosphatase
5. DG(20:0/14:0/0:0) + Octanoyl-CoA => TG(20:0/14:0/8:0) + Coenzyme A; catalyst: Diacylglycerol O-acyltransferase

Proteins:
Glycerol-3-phosphate dehydrogenase [NAD(+)], cytoplasmic (GPD1, Q5EA88)

Metabolites:
Coenzyme A; DG(20:0/14:0/0:0); Dihydroxyacetone phosphate; Eicosanoyl-CoA; Glycerol 3-phosphate; Hydrogen Ion; LysoPA(20:0/0:0); NAD; NADH; Octanoyl-CoA; PA(20:0/14:0); Phosphate; Tetradecanoyl-CoA ; TG(20:0/14:0/8:0); Water

Description:
A triglyceride (TG, triacylglycerol, TAG, or triacylglyceride) is an ester derived from glycerol and three fatty acids. Triglycerides are the main constituents of body fat in humans and other animals, as well as vegetable fat. They are also present in the blood to enable the bidirectional transference of adipose fat and blood glucose from the liver, and are a major component of human skin oils. (Wikipedia) De novo biosynthesis of triglycerides is also known as the phosphatidic acid pathway, and it is mainly associated with the liver and adipose tissue. All membrane-localized enzymes are coloured dark green in the image. First, dihydroxyacetone phosphate (or glycerone phosphate) from glycolysis is used by the cytosolic enzyme glycerol-3-phosphate dehydrogenase [NAD(+)] to synthesize sn-glycerol 3-phosphate. Second, the mitochondrial outer membrane enzyme glycerol-3-phosphate acyltransferase esterifies an acyl-group to the sn-1 position of sn-glycerol 3-phosphate to form 1-acyl-sn-glycerol 3-phosphate (lysophosphatidic acid or LPA). The next three steps are localized to the endoplasmic reticulum membrane. The enzyme 1-acyl-sn-glycerol-3-phosphate acyltransferase converts LPA into phosphatidic acid (1,2-diacyl-sn-glycerol 3-phosphate) by esterifying an acyl-group to the sn-2 position of the glycerol backbone. Next, magnesium-dependent phosphatidate phosphatase catalyzes the conversion of phosphatidic acid into diacylglycerol. Last, the enzyme diacylglycerol O-acyltransferase synthesizes triacylglycerol from diacylglycerol and a fatty acyl-CoA.

References:
PMID 16305752, PMID 16276094, PMID 11860120, PMID 19393038, PMID 11827942, PMID 12077321